Cardiolipin Biosynthesis CL(a-13:0/16:0/a-17:0/i-20:0) (SMP0234768)

Organism: Homo sapiens
Category: Metabolite Pathway / Metabolic

Description:
Cardiolipin (CL) is an important component of the inner mitochondrial membrane where it constitutes about 20% of the total lipid composition. It is essential for the optimal function of numerous enzymes that are involved in mitochondrial energy metabolism (Wikipedia). Cardiolipin biosynthesis occurs mainly in the mitochondria, but there also exists an alternative synthesis route for CDP-diacylglycerol that takes place in the endoplasmic reticulum. This second route may supplement this pathway. All membrane-localized enzymes are coloured dark green in the image. First, dihydroxyacetone phosphate (or glycerone phosphate) from glycolysis is used by the cytosolic enzyme glycerol-3-phosphate dehydrogenase [NAD(+)] to synthesize sn-glycerol 3-phosphate. Second, the mitochondrial outer membrane enzyme glycerol-3-phosphate acyltransferase esterifies an acyl-group to the sn-1 position of sn-glycerol 3-phosphate to form 1-acyl-sn-glycerol 3-phosphate (lysophosphatidic acid or LPA). Third, the enzyme 1-acyl-sn-glycerol-3-phosphate acyltransferase converts LPA into phosphatidic acid (PA or 1,2-diacyl-sn-glycerol 3-phosphate) by esterifying an acyl-group to the sn-2 position of the glycerol backbone. PA is then transferred to the inner mitochondrial membrane to continue cardiolipin synthesis. Fourth, magnesium-dependent phosphatidate cytidylyltransferase catalyzes the conversion of PA into CDP-diacylglycerol. Fifth, CDP-diacylglycerol--glycerol-3-phosphate 3-phosphatidyltransferase synthesizes phosphatidylglycerophosphate (PGP). Sixth, phosphatidylglycerophosphatase and protein-tyrosine phosphatase dephosphorylates PGP to form phosphatidylglycerol (PG). Last, cardiolipin synthase catalyzes the synthesis of cardiolipin by transferring a phosphatidyl group from a second CDP-diacylglycerol to PG. It requires a divalent metal cation cofactor.

Reactions among these elements:
1. Dihydroxyacetone phosphate + NADH => Glycerol 3-phosphate + NAD; enzyme: Glycerol-3-phosphate dehydrogenase [NAD(+)], cytoplasmic (GPD1)
2. Anteisotridecanoyl-CoA + Glycerol 3-phosphate => Coenzyme A + LysoPA(a-13:0/0:0); enzyme: Glycerol-3-phosphate acyltransferase (GPAM)

Proteins:
Glycerol-3-phosphate dehydrogenase [NAD(+)], cytoplasmic (GPD1, P21695); 1-Acyl-sn-glycerol-3-phosphate acyltransferase epsilon (AGPAT5, Q9NUQ2); Phosphatidate cytidylyltransferase 2 (CDS2, O95674); CDP-diacylglycerol--glycerol-3-phosphate 3-phosphatidyltransferase, mitochondrial (PGS1, Q32NB8); Phosphatidylglycerophosphatase and protein-tyrosine phosphatase 1 (PTPMT1, Q8WUK0); Cardiolipin synthase (CRLS1, Q9UJA2); Glycerol-3-phosphate acyltransferase

Genes in the diagram:
GPAM

Metabolites:
Anteisotridecanoyl-CoA; CDP-DG(a-17:0/i-20:0); Coenzyme A; Cytidine monophosphate; Cytidine triphosphate; Dihydroxyacetone phosphate; Glycerol 3-phosphate; Hydrogen Ion; LysoPA(a-13:0/0:0); NAD; NADH; PG(16:0/16:0); Phosphate; Pyrophosphate; Water

References:
PMID 16678169, PMID 21173190, PMID 22409430, PMID 18238778, PMID 16460752, PMID 24549054, PMID 7772607, PMID 14702039, PMID 17974005